Fructose and mannose metabolism in Lactiplantibacillus plantarum
Subsystem of Lactobacillus plantarum strain Nizo2776 (Tjmoutinho/Lactobacillus), a genome-scale metabolic model of Lactiplantibacillus plantarum. It holds 7 reactions and 7 genes.
The model file names no subsystems; reactions are grouped by the subsystem or pathway that their identifiers have in BiGG, VMH, KEGG or MetaCyc, so a group may be only a fragment of its pathway.

1. D-sorbitol-6-phosphate:NAD 2-oxidoreductase, EC 1.1.1.140
   NAD + Sorbitol 6-phosphate <=> NADH + H+ + D-fructose-6-phosphate  (cytosol)
   Genes: 1590_._210_._peg_._2534 or 1590_._210_._peg_._2534

2. ATP:6-deoxy-L-galactose 1-phosphotransferase, EC 2.7.1.52
   ATP + L-Fucose <=> ADP + H+ + L-Fucose 1-phosphate  (cytosol)
   Genes: 1590_._210_._peg_._3234

3. ATP:D-fructose 1-phosphotransferase, EC 2.7.1.3
   ATP + D-Fructose <=> ADP + H+ + D-fructose-1-phosphate  (cytosol)
   Genes: 1590_._210_._peg_._2947

4. ATP:D-fructose-1-phosphate 6-phosphotransferase, EC 2.7.1.56
   ATP + D-fructose-1-phosphate <=> ADP + H+ + D-fructose-1,6-bisphosphate  (cytosol)
   Genes: 1590_._210_._peg_._3234 or 1590_._210_._peg_._1377

5. D-Fructose 1-phosphate D-glyceraldehyde-3-phosphate-lyase, EC 4.1.2.13
   D-fructose-1-phosphate <=> Glycerone-phosphate + D-Glyceraldehyde  (cytosol)
   Genes: 1590_._210_._peg_._2694

6. L-Rhamnulose-1-phosphate lactaldehyde-lyase, EC 4.1.2.19
   L-Rhamnulose 1-phosphate <=> Glycerone-phosphate + L-Lactaldehyde  (cytosol)
   Genes: 1590_._210_._peg_._2753

7. ATP:D-glyceraldehyde 3-phosphotransferase, EC 2.7.1.28
   ATP + D-Glyceraldehyde <=> ADP + H+ + Glyceraldehyde3-phosphate  (cytosol)
   Genes: 1590_._210_._peg_._2581

Genes: 1590_._210_._peg_._2581, 1590_._210_._peg_._3234, 1590_._210_._peg_._1377, 1590_._210_._peg_._2534, 1590_._210_._peg_._2947, 1590_._210_._peg_._2694, 1590_._210_._peg_._2753